Cardiolipin Biosynthesis CL(i-12:0/i-24:0/i-21:0/a-13:0)[rac] (SMP0495197)

Organism: Homo sapiens
Category: Metabolite Pathway / Metabolic

Reactions among these elements
1. Dihydroxyacetone phosphate + NADH => Glycerol 3-phosphate + NAD; catalysed by Glycerol-3-phosphate dehydrogenase [NAD(+)], cytoplasmic (GPD1)
2. Isododecanoyl-CoA + Glycerol 3-phosphate => Coenzyme A + LysoPA(i-12:0/0:0); catalysed by Glycerol-3-phosphate acyltransferase (GPAM)
3. LysoPA(i-12:0/0:0) + Isotetracosanoyl-CoA => PA(i-12:0/i-24:0) + Coenzyme A; catalysed by 1-Acyl-sn-glycerol-3-phosphate acyltransferase epsilon (AGPAT5)
4. Cytidine triphosphate + PA(i-12:0/i-24:0) => Pyrophosphate + CDP-DG(i-12:0/i-24:0); catalysed by Phosphatidate cytidylyltransferase 2 (CDS2)
5. CDP-DG(i-12:0/i-24:0) + Glycerol 3-phosphate => PGP(i-12:0/i-24:0) + Cytidine monophosphate; catalysed by CDP-diacylglycerol--glycerol-3-phosphate 3-phosphatidyltransferase, mitochondrial (PGS1)

Proteins
Glycerol-3-phosphate dehydrogenase [NAD(+)], cytoplasmic (GPD1, P21695); 1-Acyl-sn-glycerol-3-phosphate acyltransferase epsilon (AGPAT5, Q9NUQ2); Phosphatidate cytidylyltransferase 2 (CDS2, O95674); CDP-diacylglycerol--glycerol-3-phosphate 3-phosphatidyltransferase, mitochondrial (PGS1, Q32NB8); Phosphatidylglycerophosphatase and protein-tyrosine phosphatase 1 (PTPMT1, Q8WUK0); Cardiolipin synthase (CRLS1, Q9UJA2); Glycerol-3-phosphate acyltransferase

Genes in the diagram
GPAM

Metabolites
CDP-DG(i-12:0/i-24:0); CDP-DG(i-21:0/a-13:0); Coenzyme A; Cytidine monophosphate; Cytidine triphosphate; Dihydroxyacetone phosphate; Glycerol 3-phosphate; Hydrogen Ion; Isododecanoyl-CoA; Isotetracosanoyl-CoA; LysoPA(i-12:0/0:0); NAD; NADH; PA(i-12:0/i-24:0); PG(16:0/16:0); PGP(i-12:0/i-24:0); Phosphate; Pyrophosphate; Water

Summary
Cardiolipin (CL) is an important component of the inner mitochondrial membrane where it constitutes about 20% of the total lipid composition. It is essential for the optimal function of numerous enzymes that are involved in mitochondrial energy metabolism (Wikipedia). Cardiolipin biosynthesis occurs mainly in the mitochondria, but there also exists an alternative synthesis route for CDP-diacylglycerol that takes place in the endoplasmic reticulum. This second route may supplement this pathway. All membrane-localized enzymes are coloured dark green in the image. First, dihydroxyacetone phosphate (or glycerone phosphate) from glycolysis is used by the cytosolic enzyme glycerol-3-phosphate dehydrogenase [NAD(+)] to synthesize sn-glycerol 3-phosphate. Second, the mitochondrial outer membrane enzyme glycerol-3-phosphate acyltransferase esterifies an acyl-group to the sn-1 position of sn-glycerol 3-phosphate to form 1-acyl-sn-glycerol 3-phosphate (lysophosphatidic acid or LPA). Third, the enzyme 1-acyl-sn-glycerol-3-phosphate acyltransferase converts LPA into phosphatidic acid (PA or 1,2-diacyl-sn-glycerol 3-phosphate) by esterifying an acyl-group to the sn-2 position of the glycerol backbone. PA is then transferred to the inner mitochondrial membrane to continue cardiolipin synthesis. Fourth, magnesium-dependent phosphatidate cytidylyltransferase catalyzes the conversion of PA into CDP-diacylglycerol. Fifth, CDP-diacylglycerol--glycerol-3-phosphate 3-phosphatidyltransferase synthesizes phosphatidylglycerophosphate (PGP). Sixth, phosphatidylglycerophosphatase and protein-tyrosine phosphatase dephosphorylates PGP to form phosphatidylglycerol (PG). Last, cardiolipin synthase catalyzes the synthesis of cardiolipin by transferring a phosphatidyl group from a second CDP-diacylglycerol to PG. It requires a divalent metal cation cofactor.

References
PMID 16678169, PMID 21173190, PMID 22409430, PMID 16460752, PMID 18238778, PMID 24549054, PMID 7772607, PMID 14702039, PMID 17974005